iECB_1328 (pascalaldo/bigg_models_data): Exchange and demand reactions
Organism: an organism or community that the file does not name
343 reactions.

Boundary reactions, cytosol, leaves the system: p-Cresol; 5'-deoxyribose; Aminoacetaldehyde; S-Adenosyl-4-methylthio-2-oxobutanoate; (2R,4S)-2-methyl-2,3,3,4-tetrahydroxytetrahydrofuran; Oxamate.

Boundary reactions, extracellular space, leaves the system: (R)-Propane-1,2-diol; (S)-Propane-1,2-diol; 1,4-alpha-D-glucan; 1,5-Diaminopentane; 2',3'-Cyclic AMP; 2',3'-Cyclic CMP; 2',3'-Cyclic GMP; 2',3'-Cyclic UMP; 2,3-diaminopropionate; meso-2,6-Diaminoheptanedioate; 2-Dehydro-3-deoxy-D-gluconate; 3,4-Dihydroxyphenylacetaldehyde; 3'-AMP; 3'-cmp; 3'-GMP; 3-hydroxycinnamic acid; 3-Hydroxypropanoate; 3-(3-hydroxy-phenyl)propionate; 3'-UMP; 4-Aminobutanoate; 4-Hydroxyphenylacetaldehyde; 5-Dehydro-D-gluconate; 5-Methylthio-D-ribose; L-alanine-D-glutamate; L-alanine-D-glutamate-meso-2,6-diaminoheptanedioate; L-alanine-D-glutamate-meso-2,6-diaminoheptanedioate-D-alanine; L-alanine-L-glutamate; Acetate; Acetoacetate; Acetaldehyde; N-Acetyl-D-galactosamine; N-Acetyl-D-galactosamine 1-phosphate; N-Acetyl-D-glucosamine; N-Acetyl-D-glucosamine 1-phosphate; N-Acetyl-D-mannosamine; N-Acetylmuramate; N-Acetylneuraminate; 4-Amino-4-deoxy-L-arabinose modified core oligosaccharide lipid A; O-Acetyl-L-serine; Adenine; Adenosine; Adenosylcobalamin; silver; Agmatine; 2-Oxoglutarate; beta-Alanine; D-Alanine; L-Alanine; D-Alanyl-D-alanine; D-Allose; Allantoin; AMP; N-Acetyl-D-glucosamine(anhydrous)N-Acetylmuramic acid; L-Arabinose; Arbutin; aerobactin minus Fe3; Aerobactin; L-Arginine; L-Ascorbate; L-Asparagine; arsenite; L-Aspartate; Biotin; Butyrate (n-C4:0); butanesulfonate; Cobinamide; Cadmium; Cys-Gly; Choline; N,N'-diacetylchitobiose; Citrate; Chloramphenicol; CMP; core oligosaccharide lipid A; core oligosaccharide lipid A diphosphate; coprogen; coprogen unloaded (no Fe(III)); L-Carnitine; D-Carnitine; Cytosine; Cu+; Hydrogen cyanide; Cyanate; D-Cysteine; L-Cysteine; Cytidine; Deoxyadenosine; dAMP; Decanoate (n-C10:0); dCMP; Deoxycytidine; Dodecanoate (n-C12:0); dGMP; Deoxyguanosine; Dihydroxyacetone; dIMP; Deoxyinosine; Dimethyl sulfide; Dimethyl sulfoxide; Dopamine; doxorubicin; dTMP; dUMP; Deoxyuridine; (enterobacterial common antigen)x4 core oligosaccharide lipid A; phosphoethanolamine KDO(2)-lipid (A); Enterochelin; Ethanolamine; ethanesulfonate; Ethanol; D-Fructose 6-phosphate; Formaldehyde; Fe(III)dicitrate; ferric 2,3-dihydroxybenzoylserine; Fe(III)hydroxamate; Fe(III)hydoxamate, unloaded; Ferrichrome; Ferrichrome minus Fe(III); Fe-enterobactin; ferroxamine; ferroxamine minus Fe(3); Formate; D-Fructose; fructoselysine; D-Fructuronate; L-Fucose; Fumarate; fusidic acid; D-Glucose 1-phosphate; sn-Glycero-3-phosphocholine; sn-Glycero-3-phosphoethanolamine; Glycerophosphoglycerol; sn-Glycero-3-phospho-1-inositol; Glycerophosphoserine; D-Glucose 6-phosphate; D-Galactose; beta D-Galactose; alpha-D-Galactose 1-phosphate; D-Galactarate; D-Galactonate; L-Galactonate; Galactitol; D-Galacturonate; D-Glucosamine; D-Glucosamine 6-phosphate; gamma-butyrobetaine; GDP; D-Gluconate; D-Glucarate; D-Glucuronate.

Boundary reactions, extracellular space, leaves the system: D-Glucuronate 1-phosphate; L-Glutamine; L-Glutamate; Glycine; D-Glyceraldehyde; Glycine betaine; Glycerol; (R)-Glycerate; Glycerol 2-phosphate; Glycerol 3-phosphate; Glycolate; GMP; Guanosine; Oxidized glutathione; Reduced glutathione; GTP; Guanine; H2; Hydrogen peroxide; Hydrogen sulfide; hepta-acylated core oligosaccharide lipid A (E. coli); hepta-acylated KDO(2)-lipid (A); Hexadecanoate (n-C16:0); Hexadecenoate (n-C16:1); Hg2+; L-Histidine; L-Homoserine; Hexanoate (n-C6:0); Hypoxanthine; L-Idonate; L-Isoleucine; IMP; Indole; myo-Inositol; Inosine; Isethionic acid; KDO(2)-lipid IV(A); D-Lactate; L-Lactate; Lactose; L-Leucine; KDO(2)-lipid (A); cold adapted KDO(2)-lipid (A); Lipoate; L-Lysine; L-Lyxose; D-Malate; L-Malate; Maltose; Maltohexaose; Maltopentaose; Maltotriose; Maltotetraose; D-Mannose; D-Mannose 6-phosphate; 2(alpha-D-Mannosyl)-D-glycerate; Melibiose; Methanol; D-Methionine; L-Methionine; L-methionine-R-sulfoxide; L-Methionine Sulfoxide; minocycline; myo-Inositol hexakisphosphate; S-Methyl-L-methionine; D-Mannitol; methanesulfonate; Nitrous oxide; Nicotinate; NMN; Nitric oxide; Nitrite; Nitrate; novobiocin; (O16 antigen)x4 core oligosaccharide lipid A; Superoxide anion; octadecanoate (n-C18:0); octadecenoate (n-C18:1); octanoate (n-C8:0); Ornithine; Orotate; Phenylacetaldehyde; Phenethylamine; L-Phenylalanine; Protoheme; (R)-Pantothenate; Propionate (n-C3:0); Propanal; Phenylpropanoate; Phosphonate; L-Proline; L-Prolinylglycine; psicoselysine; O-Phospho-L-serine; Putrescine; Pyridoxamine; Pyridoxal; Pyridoxine; Pyruvate; Quinate; alpha-D-Ribose 5-phosphate; rifampin; D-Ribose; L-Rhamnose; D-Sorbitol; D-Serine; L-Serine; Shikimate; sulfur dioxide; Sulfite; Spermidine; Succinate; Sucrose; sulfoacetate; D-tartrate; L-tartrate; Taurine; Thiocyanate; Thiamin; L-Threonine; L-Threonine O-3-phosphate; Thymine; Thymidine; trimethylamine; Trimethylamine N-oxide; Trehalose; L-Tryptophan; Thiosulfate; tetradecanoate (n-C14:0); tetradecenoate (n-C14:1); tetracycline; Tyramine; L-Tyrosine; Phosphotyrosine; UDP-N-acetyl-D-glucosamine; UDP-N-acetyl-D-galactosamine; UDPglucose; UDPgalactose; UDP-D-glucuronate; UMP; Uracil; Urea; Uridine; L-Valine; Xanthine; Xanthosine 5'-phosphate; Xanthosine; D-Xylose; L-Xylulose; 3 Hydroxyphenylacetic acid.

Boundary reactions, extracellular space, leaves the system: 3 Nitrotyramine; 6 Aminopenicillanic acid; 4 Hydroxyphenylacetic acid; Penicillin G; Phenylacetic acid; Salicin; D Galactosamine; Raffinose; O6 antigen x4 core oligosaccharide lipid A; D-Arabinose; 4-Hydroxyphenylacetate.

Boundary reactions, extracellular space, both ways: Calcium; Cob(I)alamin; Chloride; CO2; Co2+; Cu2+; Fe2+; Fe3+; D-Glucose; H+; H2O; potassium; magnesium; Mn2+; Molybdate; Sodium; Ammonium; nickel; O2; Phosphate; Selenate; selenite; Sulfate; tungstate; Zinc.

Boundary reactions, periplasm, leaves the system: 2 3 2'3' Tetrakis beta hydroxymyristoyl D glucosaminyl 1 6 beta D glucosamine 1 4' bisphosphate.